One subsystem of filtered-Reactions.tbl (DriesClose/Validation-PaRMMoSaHN), a genome-scale metabolic model of an organism or community that the file does not name: 4 reactions and 6 genes.

1. L-serine ammonia-lyase, EC 4.3.1.19, 4.2.1.16
   L-Serine => Pyruvate + NH3  (cytosol)
   Genes: KDHFCO_09000 and KDHFCO_09005
   KEGG R00220, R00223; MetaNetX MNXR104339

2. propanoyl-CoA:phosphate propanoyltransferase, EC 2.3.1.222
   Phosphate + Propionyl-CoA <=> CoA + Propionyl phosphate  (cytosol)
   Genes: KDHFCO_04030
   KEGG R00921; MetaNetX MNXR102416

3. L-threonine ammonia-lyase (2-oxobutanoate-forming), EC 4.3.1.19, 4.2.1.16
   L-Threonine => NH3 + 2-Oxobutyrate  (cytosol)
   Genes: KDHFCO_06675
   KEGG R00996; MetaNetX MNXR104714

4. ATP:branched-chain-fatty-acid 1-phosphotransferase, EC 2.7.2.7, 2.7.2.1, 2.7.2.15, 2.7.2.14
   H+ + ATP + Isobutyrate <=> ADP + 2-Methylpropionyl phosphate  (cytosol)
   Genes: KDHFCO_11885 or KDHFCO_11890
   KEGG R04002; MetaNetX MNXR108581

Genes: KDHFCO_09000, KDHFCO_09005, KDHFCO_04030, KDHFCO_06675, KDHFCO_11885, KDHFCO_11890

Subsystem: L-threonine degradation I